One subsystem of AGORA2 Escherichia coli 99 1781, a genome-scale metabolic model of Escherichia coli 99 1781, version 2.01: 18 reactions and 27 genes.

- 5-hydroxy-L-tryptophan + H+ → CO2 + Serotonin in the cytosol. 5-Hydroxy-L-Tryptophan Decarboxy-Lyase (EC 4.1.1.28), encoded by WP_001005582.1 or BC65_RS01590.
- 5-hydroxykynurenine + H+ → 5-Hydroxykynurenamine + CO2 in the cytosol. 5-Hydroxykynurenamine Decarboxy-Lyase (EC 4.1.1.28), encoded by BC65_RS01590 or WP_001005582.1.
- 2 Acetyl-CoA ⇌ Acetoacetyl-CoA + CoA in the cytosol. Acetyl Coenzyme A C-Acetyltransferase (EC 2.3.1.9), encoded by (BC65_RS09590 or WP_000531969.1 or WP_000438736.1 or BC65_RS02145) or (BC65_RS09590 or WP_000656027.1 or BC65_RS06850 or BC65_RS02145).
- chorismate + L-glutamine → anthranilate + L-glutamate + H+ + Pyruvate in the cytosol. anthranilate synthase (EC 4.1.3.27), encoded by 1005439.3.1899_2_5.peg or 1005439.3.1900_1.peg.
- anthranilate + 5-Phospho-alpha-D-ribose 1-diphosphate → Diphosphate + N-(5-Phospho-D-ribosyl)anthranilate in the cytosol. anthranilate phosphoribosyltransferase (EC 2.4.2.18), encoded by 1005439.3.1899_2_5.peg.
- N-(5-Phospho-D-ribosyl)anthranilate ⇌ 1-(2-Carboxyphenylamino)-1-deoxy-D-ribulose 5-phosphate in the cytosol. phosphoribosylanthranilate isomerase (EC 5.3.1.24), encoded by 1005439.3.1898_9_6.peg.
- 1-(2-Carboxyphenylamino)-1-deoxy-D-ribulose 5-phosphate + H+ → C-(3-Indolyl)-glycerol 3-phosphate + CO2 + H2O in the cytosol. indole-3-glycerol-phosphate synthase (EC 4.1.1.48), encoded by 1005439.3.1898_9_6.peg.
- C-(3-Indolyl)-glycerol 3-phosphate + L-serine → Glyceraldehyde 3-phosphate + H2O + L-tryptophan in the cytosol. tryptophan synthase (indoleglycerol phosphate) (EC 4.2.1.20), encoded by 1005439.3.1896_10.peg or 1005439.3.1897_11.peg.
- C-(3-Indolyl)-glycerol 3-phosphate ⇌ Glyceraldehyde 3-phosphate + Indole in the cytosol. (1S,2R)-1-C-(indol-3-yl)glycerol 3-phosphate (EC 4.2.1.20), encoded by (BC65_RS15235 and BC65_RS15240) or BC65_RS21075.
- Indole + L-serine → H2O + L-tryptophan in the cytosol. tryptophan synthase (indole) (EC 4.2.1.122, 4.2.1.20), encoded by (BC65_RS15240 and BC65_RS15235) or BC65_RS21075.
- H+ + L-tryptophan → CO2 + Tryptamine in the cytosol. L-Tryptophan Decarboxy-Lyase (EC 4.1.1.28), encoded by WP_001005582.1 or BC65_RS01590.
- O2 + L-tryptophan → CO2 + H2O + Indole-3-acetamide in the cytosol. Tryptophan 2-monooxygenase (EC 1.13.12.3), no gene assigned.
- H2O + L-tryptophan → Indole + Ammonium + Pyruvate in the cytosol. Tryptophanase (L-tryptophan) irreversible, no gene assigned.
- chorismate + Ammonium → anthranilate + H2O + H+ + Pyruvate in the cytosol. anthranilate synthase 2 (EC 4.1.3.27), encoded by (BC65_RS15220 and BC65_RS15225) or (BC65_RS21260 or WP_000052201.1).
- 5-(beta-Formylethyl)-4,6-dihydroxypicolinate + H2O + NADP+ ⇌ 5-(beta-Carboxyethyl)-4,6-dihydroxypicolinate + 2 H+ + NADPH in the cytosol. 5-(2-Formylethyl)-4,6-dihydroxypicolinate: NADP+ Oxidoreductase, encoded by WP_000799956.1 or BC65_RS04125.
- 5-(beta-Formylethyl)-4,6-dihydroxypicolinate + H2O + NAD+ ⇌ 5-(beta-Carboxyethyl)-4,6-dihydroxypicolinate + 2 H+ + NADH in the cytosol. 5-(2-Formylethyl)-4,6-dihydroxypicolinate: NAD+ Oxidoreductase, encoded by WP_000799956.1 or BC65_RS04125.
- 2 3-hydroxyanthranilate + 4 O2 → Cinnavalininate + 2 Hydrogen peroxide + 4 H+ + 2 superoxide in the cytosol. Catalase (EC 1.11.1.6), encoded by BC65_RS21665 or WP_000488340.1 or BC65_RS01650 or BC65_RS13055.
- cis,cis-2-amino-3-(3-oxoprop-1-enyl)but-2-enedioate + H+ → 2-aminomuconate 6-semialdehyde(1-) + CO2 in the cytosol. Picolinic Acid Decarboxylase (EC 4.1.1.45), encoded by WP_001301499.1.

Genes: WP_001005582.1, BC65_RS01590, BC65_RS09590, WP_000531969.1, WP_000438736.1, BC65_RS02145, WP_000656027.1, BC65_RS06850, 1005439.3.1899_2_5.peg, 1005439.3.1900_1.peg, BC65_RS15220, BC65_RS15225, BC65_RS21260, WP_000052201.1, WP_000799956.1, BC65_RS04125, BC65_RS21665, WP_000488340.1, BC65_RS01650, BC65_RS13055, 1005439.3.1898_9_6.peg, WP_001301499.1, 1005439.3.1896_10.peg, 1005439.3.1897_11.peg, BC65_RS15240, BC65_RS15235, BC65_RS21075

Subsystem: Tryptophan metabolism